Cholesterol metabolism in Mycobacterium abscessus M139
Subsystem of AGORA2 Mycobacterium abscessus M139, a genome-scale metabolic model of Mycobacterium abscessus M139, version 2.01. It holds 3 reactions and 2 genes.
Reactions are grouped by the subsystem they have in other AGORA2 strains.

1. Dimethylallyltranstransferase, EC 2.5.1.1
   Dimethylallyl diphosphate + Isopentenyl diphosphate → Geranyl diphosphate + Diphosphate  (cytoplasm)
   Genes: unknown gene and Y1C_RS0109030 and unknown genes

2. Geranyltranstransferase, EC 2.5.1.10
   Geranyl diphosphate + Isopentenyl diphosphate → Farnesyl diphosphate + Diphosphate  (cytoplasm)
   Genes: Y1C_RS0103555 or (unknown gene and Y1C_RS0109030 and unknown genes

3. Farnesyltranstransferase, EC 2.5.1.29
   Farnesyl diphosphate + Isopentenyl diphosphate → 2-trans,6-trans,10-trans-geranylgeranyl diphosphate(3-) + Diphosphate  (cytoplasm)
   Genes: Y1C_RS0103555 or Y1C_RS0109030

Genes: Y1C_RS0109030, Y1C_RS0103555